# Phosphatidylcholine Biosynthesis PC(20:4(5Z,8Z,11Z,14Z)/22:6(4Z,7Z,10Z,13Z,16Z,19Z)) (SMP0080796, PW081812)

Organism: Bos taurus
Category: Metabolite Pathway / Metabolic
Propagated by homology from SMP0014734

## Summary
Phosphatidylcholines (PC) are a class of phospholipids that incorporate a phosphocholine headgroup into a diacylglycerol backbone. They are the most abundant phospholipid in eukaryotic cell membranes and has both structural and signalling roles. In eukaryotes, there exist two phosphatidylcholine biosynthesis pathways: the Kennedy pathway and the methylation pathway. The Kennedy pathway begins with the direct phosphorylation of free choline into phosphocholine followed by conversion into CDP-choline and subsequently phosphatidylcholine. It is the major synthesis route in animals. The methylation pathway involves the 3 successive methylations of phosphatidylethanolamine to form phosphatidylcholine. The first reaction of the Kennedy pathway involves the cytosol-localized enzyme choline/ethanolamine kinase catalyzing the conversion of choline into phosphocholine. Second, choline-phosphate cytidylyltransferase, localized to the endoplasmic reticulum membrane, catalyzes the conversion of phosphocholine to CDP-choline. Last, choline/ethanolaminephosphotransferase catalyzes phosphatidylcholine biosynthesis from CDP-choline. It requires either magnesium or manganese ions as cofactors. A parallel Kennedy pathway forms phosphatidylethanolamine from ethanolamine - the only difference being a different enzyme, ethanolamine-phosphate cytidylyltransferase, catalyzing the second step. Phosphatidylethanolamine is also synthesized from phosphatidylserine in the mitochondrial membrane by phosphatidylserine decarboxylase. Phosphatidylethanolamine funnels into the methylation pathway in which phosphatidylethanolamine N-methyltransferase (PEMT) then catalyzes three sequential N-methylation steps to convert phosphatidylethanolamine to phosphatidylcholine. PEMT uses S-adenosyl-L-methionine as a methyl donor.

## Reactions and transport
1. PS(20:4(5Z,8Z,11Z,14Z)/22:6(4Z,7Z,10Z,13Z,16Z,19Z)) => PE(20:4(5Z,8Z,11Z,14Z)/22:6(4Z,7Z,10Z,13Z,16Z,19Z)) + Carbon dioxide; catalysed by Phosphatidylserine decarboxylase proenzyme, mitochondrial (PISD)
2. Transport: PE(20:4(5Z,8Z,11Z,14Z)/22:6(4Z,7Z,10Z,13Z,16Z,19Z)) [Endoplasmic Reticulum Membrane] => PE(20:4(5Z,8Z,11Z,14Z)/22:6(4Z,7Z,10Z,13Z,16Z,19Z)) [Mitochondrial membrane]
3. Transport: PE(20:4(5Z,8Z,11Z,14Z)/22:6(4Z,7Z,10Z,13Z,16Z,19Z)) [Mitochondrial Inner Membrane] => PE(20:4(5Z,8Z,11Z,14Z)/22:6(4Z,7Z,10Z,13Z,16Z,19Z)) [Mitochondrial membrane]
4. PE(20:4(5Z,8Z,11Z,14Z)/22:6(4Z,7Z,10Z,13Z,16Z,19Z)) + S-Adenosylmethionine => S-Adenosylhomocysteine + PE-NMe(20:4(5Z,8Z,11Z,14Z)/22:6(4Z,7Z,10Z,13Z,16Z,19Z)); catalysed by Phosphatidylethanolamine N-methyltransferase (PEMT)
5. PE-NMe(20:4(5Z,8Z,11Z,14Z)/22:6(4Z,7Z,10Z,13Z,16Z,19Z)) + S-Adenosylmethionine => S-Adenosylhomocysteine + PE-NMe2(20:4(5Z,8Z,11Z,14Z)/22:6(4Z,7Z,10Z,13Z,16Z,19Z)); catalysed by Phosphatidylethanolamine N-methyltransferase (PEMT); EC 2.1.1.71
6. PE-NMe2(20:4(5Z,8Z,11Z,14Z)/22:6(4Z,7Z,10Z,13Z,16Z,19Z)) + S-Adenosylmethionine => S-Adenosylhomocysteine + PC(20:4(5Z,8Z,11Z,14Z)/22:6(4Z,7Z,10Z,13Z,16Z,19Z)); catalysed by Phosphatidylethanolamine N-methyltransferase (PEMT); EC 2.1.1.71
7. Transport: PC(20:4(5Z,8Z,11Z,14Z)/22:6(4Z,7Z,10Z,13Z,16Z,19Z)) [Endoplasmic Reticulum Membrane] => PC(20:4(5Z,8Z,11Z,14Z)/22:6(4Z,7Z,10Z,13Z,16Z,19Z)) [Mitochondrial membrane]
8. Ethanolamine + Adenosine triphosphate => Adenosine diphosphate + Hydrogen Ion + O-Phosphoethanolamine; catalysed by Choline kinase alpha (CHKA); EC 2.7.1.82
9. Cytidine triphosphate + O-Phosphoethanolamine => CDP-Ethanolamine + Pyrophosphate; catalysed by Ethanolamine-phosphate cytidylyltransferase (PCYT2); EC 2.7.7.14
10. CDP-Ethanolamine + DG(20:4(5Z,8Z,11Z,14Z)/22:6(4Z,7Z,10Z,13Z,16Z,19Z)/0:0) => Cytidine monophosphate + PE(20:4(5Z,8Z,11Z,14Z)/22:6(4Z,7Z,10Z,13Z,16Z,19Z)); catalysed by Ethanolaminephosphotransferase 1 (SELENOI)
11. Choline + Adenosine triphosphate => Adenosine diphosphate + Phosphorylcholine; catalysed by Choline kinase alpha (CHKA)
12. Cytidine triphosphate + Phosphorylcholine => CDP-Choline + Pyrophosphate; catalysed by Ethanolamine-phosphate cytidylyltransferase (PCYT2); EC 2.7.7.15
13. CDP-Choline + DG(20:4(5Z,8Z,11Z,14Z)/22:6(4Z,7Z,10Z,13Z,16Z,19Z)/0:0) => Cytidine monophosphate + PC(20:4(5Z,8Z,11Z,14Z)/22:6(4Z,7Z,10Z,13Z,16Z,19Z)) + Hydrogen Ion; catalysed by Ethanolaminephosphotransferase 1 (SELENOI)

## Proteins
Phosphatidylethanolamine N-methyltransferase (PEMT, Q7YRH6); Phosphatidylserine decarboxylase proenzyme, mitochondrial (PISD, Q58DH2); Ethanolamine-phosphate cytidylyltransferase (PCYT2, Q5EA75); Choline kinase alpha (CHKA, F1MI39); Ethanolaminephosphotransferase 1 (SELENOI, Q17QM4)

## Metabolites
Adenosine diphosphate; Adenosine triphosphate; CDP-Choline; CDP-Ethanolamine; Carbon dioxide; Choline; Cytidine monophosphate; Cytidine triphosphate; DG(20:4(5Z,8Z,11Z,14Z)/22:6(4Z,7Z,10Z,13Z,16Z,19Z)/0:0); Ethanolamine; Hydrogen Ion; O-Phosphoethanolamine; PC(20:4(5Z,8Z,11Z,14Z)/22:6(4Z,7Z,10Z,13Z,16Z,19Z)); PE(20:4(5Z,8Z,11Z,14Z)/22:6(4Z,7Z,10Z,13Z,16Z,19Z)); PE-NMe(20:4(5Z,8Z,11Z,14Z)/22:6(4Z,7Z,10Z,13Z,16Z,19Z)); PE-NMe2(20:4(5Z,8Z,11Z,14Z)/22:6(4Z,7Z,10Z,13Z,16Z,19Z)); PS(20:4(5Z,8Z,11Z,14Z)/22:6(4Z,7Z,10Z,13Z,16Z,19Z)); Phosphorylcholine; Pyrophosphate; S-Adenosylhomocysteine; S-Adenosylmethionine

## References
PMID 16305752, PMID 19393038, PMID 6859873